1496.897 (emmamglass/PATHGENN): genome-scale metabolic model of Clostridioides difficile
File 1496.897.sbml in the GitHub repository emmamglass/PATHGENN.

The model has 1108 reactions, 1190 metabolites and 1262 genes. Metabolites by compartment: cytosol 1152, extracellular 38.
The model file names no subsystems; reactions are grouped by the subsystem or pathway that their identifiers have in BiGG, VMH, KEGG or MetaCyc, so a group may be only a fragment of its pathway.

Subsystems (reactions, genes):
- Reactions with no subsystem: 89, 186
- Purine metabolism: 79, 112
- Pyrimidine metabolism: 62, 59
- Exchange and demand reactions: 43, 0
- Porphyrin and chlorophyll metabolism: 40, 45
- Glycolysis / Gluconeogenesis: 33, 73
- Transport: 33, 0
- Arginine and proline metabolism: 32, 53
- Fatty acid biosynthesis: 32, 16
- Cysteine and methionine metabolism: 27, 43
- Glycine, serine and threonine metabolism: 24, 35
- Alanine, aspartate and glutamate metabolism: 21, 42
- Fructose and mannose metabolism: 19, 73
- Nicotinate and nicotinamide metabolism: 17, 20
- Amino sugar and nucleotide sugar metabolism: 17, 27
- Phenylalanine, tyrosine and tryptophan biosynthesis: 17, 24
- Ubiquinone and other terpenoid-quinone biosynthesis: 16, 28
- Starch and sucrose metabolism: 16, 37
- Pentose phosphate pathway: 16, 33
- One carbon pool by folate: 16, 11
- Valine, leucine and isoleucine biosynthesis: 16, 7
- Methane metabolism: 15, 28
- Pantothenate and CoA biosynthesis: 14, 13
- Glycerophospholipid metabolism: 13, 21
- Histidine metabolism: 13, 21
- Galactose metabolism: 13, 40
- Folate biosynthesis: 13, 17
- Lysine biosynthesis: 12, 37
- Terpenoid backbone biosynthesis: 12, 14
- Phenylalanine metabolism: 11, 36
- Biosynthesis of unsaturated fatty acids: 11, 5
- Tryptophan metabolism: 10, 11
- Pyruvate metabolism: 10, 26
- Vitamin B6 metabolism: 10, 4
- Glyoxylate and dicarboxylate metabolism: 9, 19
- Thiamine metabolism: 9, 16
- Propanoate metabolism: 9, 17
- Riboflavin metabolism: 9, 15
- Glutathione metabolism: 8, 8
- Selenocompound metabolism: 8, 26
- Fatty Acid Degradation: 8, 17
- Drug metabolism - other enzymes: 8, 13
- Pentose and glucuronate interconversions: 8, 16
- Glycerolipid metabolism: 8, 14
- Butanoate metabolism: 8, 19
- Nitrogen metabolism: 7, 18
- Chlorocyclohexane and chlorobenzene degradation: 7, 4
- Chloroalkane and chloroalkene degradation: 7, 9
- Citrate cycle (TCA cycle): 6, 7
- Peptidoglycan biosynthesis: 6, 10
- Streptomycin biosynthesis: 6, 17
- Valine, leucine and isoleucine degradation: 6, 3
- Toluene degradation: 6, 4
- Glucosinolate biosynthesis: 6, 1
- Cyanoamino acid metabolism: 5, 5
- Benzoate degradation: 5, 11
- Aminobenzoate degradation: 4, 8
- Phenylpropanoid biosynthesis: 4, 4
- D-Glutamine and D-glutamate metabolism: 4, 5
- Sulfur metabolism: 4, 6
- beta-Alanine metabolism: 4, 4
- D-Arginine and D-ornithine metabolism: 4, 4
- Lysine degradation: 4, 4
- Lipopolysaccharide biosynthesis: 4, 4
- Styrene degradation: 3, 6
- Ascorbate and aldarate metabolism: 3, 13
- Taurine and hypotaurine metabolism: 3, 5
- fatty acid beta-oxidation II (peroxisome): 3, 6
- Fluorobenzoate degradation: 3, 3
- Carbon fixation pathways in prokaryotes: 3, 3
- Drug metabolism - cytochrome P450: 3, 2
- Sphingolipid metabolism: 3, 3
- Limonene and pinene degradation: 3, 4
- D-Alanine metabolism: 3, 6
- Biotin metabolism: 3, 4
- Lipoic acid metabolism: 3, 4
- Monoterpenoid biosynthesis: 3, 1
- Caprolactam degradation: 2, 4
- Butirosin and neomycin biosynthesis: 2, 3
- molybdenum cofactor biosynthesis: 2, 9
- Carbon fixation in photosynthetic organisms: 2, 8
- Naphthalene degradation: 2, 5
- Tyrosine metabolism: 2, 7
- Fatty acid elongation: 2, 5
- Inositol phosphate metabolism: 2, 3
- Arachidonic acid metabolism: 2, 1
- Synthesis and degradation of ketone bodies: 2, 2
- dTDP-3-acetamido-alpha-D-fucose biosynthesis: 2, 2
- Phosphonate and phosphinate metabolism: 2, 2
- Biosynthesis of vancomycin group antibiotics: 1, 2
- pyruvate fermentation to acetate and lactate I: 1, 5
- glycerol degradation V: 1, 3
- trehalose degradation I (low osmolarity): 1, 6
- Biosynthesis of siderophore group nonribosomal peptides: 1, 1
- S-methyl-5'-thioadenosine degradation III: 1, 5
- C5-Branched dibasic acid metabolism: 1, 1
- vancomycin resistance I: 1, 1
- Biosynthesis of ansamycins: 1, 6
- acetyl-CoA fermentation to butanoate II: 1, 1
- superpathway of cytosolic glycolysis (plants), pyruvate dehydrogenase and TCA cycle: 1, 2
- Metabolism of xenobiotics by cytochrome P450: 1, 2
- Retinol metabolism: 1, 2
- N-Glycan biosynthesis: 1, 2
- citrate lyase activation: 1, 1
- cyanate degradation: 1, 2
- Steroid degradation: 1, 1
- Xylene degradation: 1, 1
- superpathway of seleno-compound metabolism: 1, 3
- Tropane, piperidine and pyridine alkaloid biosynthesis: 1, 2
- superpathway of (Kdo)2-lipid A biosynthesis: 1, 3
- Aminoacyl-tRNA biosynthesis: 1, 1
- enterobacterial common antigen biosynthesis: 1, 1
- Geraniol degradation: 1, 1
- Steroid hormone biosynthesis: 1, 1
- nylon-6 oligomer degradation: 1, 1
- Biosynthesis of 12-, 14- and 16-membered macrolides: 1, 1
- Carotenoid biosynthesis: 1, 1
- Ether lipid metabolism: 1, 1
- iron reduction and absorption: 1, 0
- superpathway of fatty acid biosynthesis initiation (E. coli): 1, 0
- C4 photosynthetic carbon assimilation cycle, NAD-ME type: 1, 0

Biomass reaction Biomass Reaction: 0.4 Protein biosynthesis + 0.15 RNA transcription + 0.05 DNA replication + 0.05 Lipid + 0.2 Cofactor Pool + 20 H2O + 20 ATP => Biomass + 20 ADP + 20 Phosphate